Gut microbiome atlas model msp_0215: Carbon fixation in photosynthetic organisms
Organism: Dialister sp. Marseille-P5638 & CAG:357 (metagenomic species pangenome msp_0215)
3 reactions.
The model file names no subsystems; reactions are grouped by the subsystem or pathway that their identifiers have in BiGG, VMH, KEGG or MetaCyc, so a group may be only a fragment of its pathway.

1. D-Ribulose 1,5-bisphosphate carboxy-lyase (dimerizing), EC 4.1.1.39
   H2O + CO2 + D-Ribulose 1,5-bisphosphate → 2 H+ + 2 3-Phosphoglycerate  (cytosol)

2. D-Fructose 6-phosphate:D-glyceraldehyde-3-phosphate glycolaldehyde, EC 2.2.1.1
   D-fructose-6-phosphate + Glyceraldehyde3-phosphate ⇌ D-Xylulose5-phosphate + D-Erythrose4-phosphate  (cytosol)

3. Sedoheptulose 1,7-bisphosphate D-glyceraldehyde-3-phosphate-lyase, EC 4.1.2.13
   Sedoheptulose 1,7-bisphosphate ⇌ Glycerone-phosphate + D-Erythrose4-phosphate  (cytosol)